Pyruvate in an organism or community that the file does not name
Subsystem of iFap484 (opencobra/cobratoolbox), a genome-scale metabolic model of an organism or community that the file does not name. It holds 11 reactions and 13 genes.

- H+ + Oxaloacetate_C4H4O5 => CO2_CO2 + Pyruvate_C3H4O3 in the cytosol. oxaloacetate decarboxylase (EC 4.1.1.3), encoded by FAEPRAA2165_01390 and FAEPRAA2165_01538.
- ATP_C10H16N5O13P3 + Oxaloacetate_C4H4O5 <=> ADP_C10H15N5O10P2 + CO2_CO2 + Phosphoenolpyruvate_C3H5O6P in the cytosol. phosphoenolpyruvate carboxykinase (EC 4.1.1.49), encoded by FAEPRAA2165_02748.
- Pyruvate_C3H4O3 + Oxidized ferredoxin_X + Coenzyme A_C21H36N7O16P3S <=> CO2_CO2 + Reduced ferredoxin_X + Acetyl-CoA_C23H38N7O17P3S in the cytosol. pyruvate oxidoreductase, encoded by FAEPRAA2165_00243.
- H2O_H2O + 2 Oxidized ferredoxin_X + CO_CO <=> 2 H+ + CO2_CO2 + 2 Reduced ferredoxin_X in the cytosol. carbon monoxide dehydrogenase / acetyl-CoA synthase 2, encoded by FAEPRAA2165_01590.
- Phosphate_H3O4P + Acetyl-CoA_C23H38N7O17P3S <=> Coenzyme A_C21H36N7O16P3S + Acetyl phosphate_C2H5O5P in the cytosol. phosphotransacetylase (EC 2.3.1.8), encoded by FAEPRAA2165_01225.
- Pyruvate_C3H4O3 + Coenzyme A_C21H36N7O16P3S => Formate_CH2O2 + Acetyl-CoA_C23H38N7O17P3S in the cytosol. pyruvate formate lyase (EC 2.3.1.54), encoded by FAEPRAA2165_02890.
- ADP_C10H15N5O10P2 + Acetyl phosphate_C2H5O5P => ATP_C10H16N5O13P3 + Acetate_C2H4O2 in the cytosol. acetate kinase (EC 2.7.2.1), encoded by FAEPRAA2165_02497.
- ATP_C10H16N5O13P3 + Phosphate_H3O4P + Pyruvate_C3H4O3 => H+ + Phosphoenolpyruvate_C3H5O6P + Diphosphate_H4O7P2 + AMP_C10H14N5O7P in the cytosol. pyruvate, phosphate dikinase (EC 2.7.9.1), encoded by FAEPRAA2165_00660.
- Dihydroxyacetone phosphate_C3H7O6P => Phosphate_H3O4P + Methylglyoxal_C3H4O2 in the cytosol. methylglyoxal synthase (EC 4.2.3.3), encoded by FAEPRAA2165_01421 and FAEPRAA2165_01565.
- NAD+_C21H27N7O14P2 + L-Malate_C4H6O5 => CO2_CO2 + Pyruvate_C3H4O3 + NADH_C21H29N7O14P2 in the cytosol. malic enzyme (NAD) (EC 1.1.1.38), encoded by FAEPRAA2165_03473.
- H+ + NADH_C21H29N7O14P2 + D-Lactaldehyde_C3H6O2 <=> NAD+_C21H27N7O14P2 + (R)-Propane-1,2-diol_C3H8O2 in the cytosol. lacaldehyde reductase (R-propane-1,2-diol forming) (EC 1.1.1.77), encoded by FAEPRAA2165_01852.